Tyrosine metabolism in Bacteroides vulgatus ERR2230095
Subsystem of AGORA2 Bacteroides vulgatus ERR2230095, a genome-scale metabolic model of Bacteroides vulgatus ERR2230095, version 2.01. It holds 3 reactions and 7 genes.

1. prephenate dehydrogenase (PPND), EC 1.3.1.12
   NAD+ + Prephenate → 3-(4-hydroxyphenyl)pyruvate + CO2 + NADH  (cytosol)
   Genes: ERR2230095.contigs.RAST.CDS.2420

2. Tyrosine Transaminase (TYRTA), EC 2.6.1.1, 2.6.1.5, 2.6.1.57, 2.6.1.9
   2-Oxoglutarate + L-tyrosine ⇌ 3-(4-hydroxyphenyl)pyruvate + L-glutamate  (cytosol)
   Genes: (ERR2230095.contigs.RAST.CDS.2503 or ERR2230095.contigs.RAST.CDS.2682 or ERR2230095.contigs.RAST.CDS.2414 or ERR2230095.contigs.RAST.CDS.3892 or ERR2230095.contigs.RAST.CDS.2347) or ERR2230095.contigs.RAST.CDS.2414 or (ERR2230095.contigs.RAST.CDS.3974 and unknown gene)

3. PrephenateNADP+ oxidoreductase(decarboxylating) (PPND2), EC 1.3.1.13
   NADP+ + Prephenate → 3-(4-hydroxyphenyl)pyruvate + CO2 + NADPH  (cytosol)
   Genes: ERR2230095.contigs.RAST.CDS.2420

Genes: ERR2230095.contigs.RAST.CDS.2420, ERR2230095.contigs.RAST.CDS.2503, ERR2230095.contigs.RAST.CDS.2682, ERR2230095.contigs.RAST.CDS.2414, ERR2230095.contigs.RAST.CDS.3892, ERR2230095.contigs.RAST.CDS.2347, ERR2230095.contigs.RAST.CDS.3974